AGORA2 Clostridium botulinum BKT015925: Others
Organism: Clostridium botulinum BKT015925
3 reactions and 4 genes.

1. Choline-TMA lyase, EC 4.3.99.4
   Choline → Acetaldehyde + trimethylamine  (cytosol)

2. NADPH protein-disulfide oxidoreductase
   Nicotinamide adenine dinucleotide phosphate + Protein dithiol ⇌ proton + Nicotinamide adenine dinucleotide phosphate - reduced + Protein disulfide  (cytosol)
   Genes: CBC4_RS11450
   MetaNetX MNXR7442

3. triphosphoribosyl-dephospho-CoA synthase
   ATP + Dephospho-CoA + proton ⇌ Adenine + 2-(5-triphosphoribosyl)-3-dephospho-CoA  (cytosol)
   Genes: WP_013726447.1 or CBC4_RS05925 or CBC4_RS11425

Genes: CBC4_RS11450, WP_013726447.1, CBC4_RS05925, CBC4_RS11425